Transport in Saccharomyces cerevisiae S288C (part 33 of 50)
Subsystem of modelSCE_EST (edkerk/pcSecYeastSpecies), a genome-scale metabolic model of Saccharomyces cerevisiae S288C. It holds 9745 reactions and 290 genes.
The model file names no subsystems; reactions are grouped by the subsystem or pathway that their identifiers have in BiGG, VMH, KEGG or MetaCyc, so a group may be only a fragment of its pathway.

reaction | equation | compartment | EC | gene rule | PMID
YLR240W_COPII_ERGL_sec_Ypt1p_Uso1p_bug1p_Bet3p_Bet5p_Trs20p_Trs23p_Trs31p_Trs33p_complex: YLR240W_COPII_common_ERGLA_Ypt1p_Uso1p_bug1p_Bet3p_Bet5p_Trs20p_Trs23p_Trs31p_Trs33p COPII fusion | H2O [cytoplasm] + GTP [cytoplasm] + YLR240W_COP_coated [cytoplasm] => H+ [cytoplasm] + phosphate [cytoplasm] + GDP [cytoplasm] + YLR240W [Golgi] | several | - | - | -
YLR242C_Post_translation_PSTA_sec_BIP_NEFS_complex | 8 H2O [cytoplasm] + 8 ATP [cytoplasm] + YLR242C_translocate_3 [cytoplasm] => 8 H+ [cytoplasm] + 8 phosphate [cytoplasm] + 8 ADP [cytoplasm] + YLR242C [endoplasmic reticulum] | several | - | - | -
YLR242C_ERADM_sec_Sbh1p_Sss1p_Ssh1p_Cdc48p_Ubx2p_Ufd1p_Npl4p_complex: YLR242C M9 ERADM sec Sbh1p Sss1p Ssh1p Cdc48p Ubx2p Ufd1p Npl4p complex | 8 Ubiquitin_for_Transfer [cytoplasm] + YLR242C_M9_misf_G5 [endoplasmic reticulum] => 8 Ubiquitin [cytoplasm] + YLR242C_M9_misf_G6 [cytoplasm] | several | - | - | -
YLR242C_ERAD7A_sec_Dsk2p_Rad23p_Png1p_Uba1p_complex: YLR242C M9 ERAD sec Dsk2p Rad23p Png1p Uba1p complex | YLR242C_M9_misf_G6 [cytoplasm] => 2 N-acetyl-alpha-D-glucosamine 1-phosphate [cytoplasm] + 7 D-mannose [endoplasmic reticulum] + YLR242C_misfolding [cytoplasm] | several | - | - | -
YLR242C_COPII_ERGL_sec_Sec13p_Sec31p_Sec16p_Sed4p_Sec5p_Sec17p_complex: YLR242C_M8_COPII_common_ERGLA_Sec12p_Sar1p_Sec23p_Sec24p_Erv29p COPII formation | YLR242C_M8_COP_coated [endoplasmic reticulum] => YLR242C_M8_COP_coated [cytoplasm] | several | - | - | -
YLR242C_COPII_ERGL_sec_Ypt1p_Uso1p_bug1p_Bet3p_Bet5p_Trs20p_Trs23p_Trs31p_Trs33p_complex: YLR242C_M8_COPII_common_ERGLA_Ypt1p_Uso1p_bug1p_Bet3p_Bet5p_Trs20p_Trs23p_Trs31p_Trs33p COPII fusion | H2O [cytoplasm] + GTP [cytoplasm] + YLR242C_M8_COP_coated [cytoplasm] => H+ [cytoplasm] + phosphate [cytoplasm] + GDP [cytoplasm] + YLR242C_M8 [Golgi] | several | - | - | -
YLR242C_GLER_COPI_formation_sec_Arf1p_Gea1p_Gea2p_Rer1p_Erd2p_Cop1p_Sec26p_Sec27p_Sec21p_Ret2p_Sec28p_Ret3p_complex: YLR242C M8 GNG G4 mature GLER COPI formation Arf1p Gea1p Gea2p Rer1p Erd2p Cop1p Sec26p Sec27p Sec21p Ret2p Sec28p Ret3p | 2 H2O [cytoplasm] + 2 GTP [cytoplasm] + YLR242C_M8_GNG_G4_mature [Golgi] => 2 H+ [cytoplasm] + 2 phosphate [cytoplasm] + 2 GDP [cytoplasm] + YLR242C_M8_GNG_G4_mature_COPI_G1 [cytoplasm] | several | - | - | -
YLR242C_GLER_COPI_uncoating_and_fission_sec_Rer1p_Ret2p_Cop1p_Sec27p_Sec21p_Bet1p_complex: YLR242C M8 GNG G4 mature GLER COPI uncoating and fission Rer1p Ret2p Cop1p Sec27p Sec21p Bet1p | YLR242C_M8_GNG_G4_mature_COPI_G1 [cytoplasm] => YLR242C_mature [endoplasmic reticulum] | several | - | - | -
YLR242C_GLER3_Final_demand: YLR242C_M8_GNG_G4_mature_GLER3_final demand | YLR242C_mature [endoplasmic reticulum] => YLR242C_folding [endoplasmic reticulum membrane] | several | - | - | -
YLR244C_Post_translation_PSTA_sec_BIP_NEFS_complex | 10 H2O [cytoplasm] + 10 ATP [cytoplasm] + YLR244C_translocate_3 [cytoplasm] => 10 H+ [cytoplasm] + 10 phosphate [cytoplasm] + 10 ADP [cytoplasm] + YLR244C [endoplasmic reticulum] | several | - | - | -
YLR244C_ERADL_sec_Sbh1p_Sss1p_Ssh1p_Cdc48p_Ubx2p_Ufd1p_Npl4p_complex: YLR244C_Survaliancecplx formation of misfoled protein_Yos9p_Hrd1p_Hrd3p | 8 Ubiquitin_for_Transfer [cytoplasm] + YLR244C_misf_G5 [endoplasmic reticulum] => 8 Ubiquitin [cytoplasm] + YLR244C_misf_G6 [cytoplasm] | several | - | - | -
YLR244C_COPII_ERGL_sec_Sec13p_Sec31p_Sec16p_Sed4p_Sec5p_Sec17p_complex: YLR244C_COPII_common_ERGLA_Sec12p_Sar1p_Sec23p_Sec24p_Erv29p COPII formation | YLR244C_COP_coated [endoplasmic reticulum] => YLR244C_COP_coated [cytoplasm] | several | - | - | -
YLR244C_COPII_ERGL_sec_Ypt1p_Uso1p_bug1p_Bet3p_Bet5p_Trs20p_Trs23p_Trs31p_Trs33p_complex: YLR244C_COPII_common_ERGLA_Ypt1p_Uso1p_bug1p_Bet3p_Bet5p_Trs20p_Trs23p_Trs31p_Trs33p COPII fusion | H2O [cytoplasm] + GTP [cytoplasm] + YLR244C_COP_coated [cytoplasm] => H+ [cytoplasm] + phosphate [cytoplasm] + GDP [cytoplasm] + YLR244C [Golgi] | several | - | - | -
YLR244C_CPYI_sec_Gga1p_Gga2p_Arf1p_Apl4p_Apl2p_Apm1p_Aps1p_Chc1p_Clc1p_Pep12p_Vps45p_Vps5p_Swa2p_complex: YLR244C mature CPYI Gga1p Gga2p Arf1p Apl4p Apl2p Apm1p Aps1p Chc1p Clc1p Pep12p Vps45p Vps5p Swa2p | 4 H2O [cytoplasm] + 4 GTP [cytoplasm] + YLR244C_mature [Golgi] => 4 H+ [cytoplasm] + 4 phosphate [cytoplasm] + 4 GDP [cytoplasm] + YLR244C_mature_CPY_G1 [vacuole] | several | - | - | -
YLR244C_CPYII_sec_Vps4p_Vps27p_Apl6p_Aps3p_Apm3p_Apl5p_Vam3p_complex: YLR244C mature CPYII Vps4p Vps27p Apl6p Aps3p Apm3p Apl5p Vam3p | H2O [cytoplasm] + ATP [cytoplasm] + YLR244C_mature_CPY_G1 [vacuole] => H+ [cytoplasm] + phosphate [cytoplasm] + ADP [cytoplasm] + YLR244C_folding [vacuole] | several | - | - | -
r_4156_2_fwd_complex_formation | YLR244C_folding [vacuole] => r_4156_2_fwd_complex [cytoplasm] | several | - | - | -
r_4156_2_rvs_complex_formation | YLR244C_folding [vacuole] => r_4156_2_rvs_complex [cytoplasm] | several | - | - | -
YLR245C_importing_n: Importing YLR245C into n | YLR245C_peptide [cytoplasm] => YLR245C_peptide [nucleus] | several | - | - | -
YLR245C_subunit_export_n: export YLR245C subunit from n | YLR245C_subunit [nucleus] => YLR245C_subunit [cytoplasm] | several | - | - | -
YLR258W_importing_n: Importing YLR258W into n | YLR258W_peptide [cytoplasm] => YLR258W_peptide [nucleus] | several | - | - | -
YLR258W_subunit_export_n: export YLR258W subunit from n | YLR258W_subunit [nucleus] => YLR258W_subunit [cytoplasm] | several | - | - | -
YLR260W_Post_translation_PSTA_sec_BIP_NEFS_complex | 17 H2O [cytoplasm] + 17 ATP [cytoplasm] + YLR260W_translocate_3 [cytoplasm] => 17 H+ [cytoplasm] + 17 phosphate [cytoplasm] + 17 ADP [cytoplasm] + YLR260W [endoplasmic reticulum] | several | - | - | -
YLR260W_ERADL_sec_Sbh1p_Sss1p_Ssh1p_Cdc48p_Ubx2p_Ufd1p_Npl4p_complex: YLR260W_Survaliancecplx formation of misfoled protein_Yos9p_Hrd1p_Hrd3p | 8 Ubiquitin_for_Transfer [cytoplasm] + YLR260W_misf_G5 [endoplasmic reticulum] => 8 Ubiquitin [cytoplasm] + YLR260W_misf_G6 [cytoplasm] | several | - | - | -
YLR260W_COPII_ERGL_sec_Sec13p_Sec31p_Sec16p_Sed4p_Sec5p_Sec17p_complex: YLR260W_COPII_common_ERGLA_Sec12p_Sar1p_Sec23p_Sec24p_Erv29p COPII formation | YLR260W_COP_coated [endoplasmic reticulum] => YLR260W_COP_coated [cytoplasm] | several | - | - | -
YLR260W_COPII_ERGL_sec_Ypt1p_Uso1p_bug1p_Bet3p_Bet5p_Trs20p_Trs23p_Trs31p_Trs33p_complex: YLR260W_COPII_common_ERGLA_Ypt1p_Uso1p_bug1p_Bet3p_Bet5p_Trs20p_Trs23p_Trs31p_Trs33p COPII fusion | H2O [cytoplasm] + GTP [cytoplasm] + YLR260W_COP_coated [cytoplasm] => H+ [cytoplasm] + phosphate [cytoplasm] + GDP [cytoplasm] + YLR260W [Golgi] | several | - | - | -
YLR260W_transportFromGolgiToOthercompartment: YLR260W mature transportFromGolgiToOthercompartment | YLR260W_mature [Golgi] => YLR260W_folding [Golgi membrane] | several | - | - | -
r_1006_1_complex_formation | YLR260W_folding [Golgi membrane] => r_1006_1_complex [cytoplasm] | several | - | - | -
r_1007_1_complex_formation | YLR260W_folding [Golgi membrane] => r_1007_1_complex [cytoplasm] | several | - | - | -
YLR284C_importing_p: Importing YLR284C into p | YLR284C_peptide [cytoplasm] => YLR284C_peptide [peroxisome] | several | - | - | -
YLR284C_subunit_export_p: export YLR284C subunit from p | YLR284C_subunit [peroxisome] => YLR284C_subunit [cytoplasm] | several | - | - | -
YLR286C_co_translation_TC_sec_SPC_complex: YLR286C Signal peptidase | H2O [cytoplasm] + YLR286C_translocate_3 [cytoplasm] => YLR286C [endoplasmic reticulum] + YLR286C_sp [endoplasmic reticulum] | several | - | - | -
YLR286C_export_sp_to_c: YLR286C_export sp to cytosol | YLR286C_sp [endoplasmic reticulum] => YLR286C_sp [cytoplasm] | several | - | - | -
YLR286C_ERADL_sec_Sbh1p_Sss1p_Ssh1p_Cdc48p_Ubx2p_Ufd1p_Npl4p_complex: YLR286C_M9_Survaliancecplx formation of misfoled protein_Yos9p_Hrd1p_Hrd3p | 8 Ubiquitin_for_Transfer [cytoplasm] + YLR286C_M9_misf_G5 [endoplasmic reticulum] => 8 Ubiquitin [cytoplasm] + YLR286C_M9_misf_G6 [cytoplasm] | several | - | - | -
YLR286C_ERAD7A_sec_Dsk2p_Rad23p_Png1p_Uba1p_complex: YLR286C M9 ERAD sec Dsk2p Rad23p Png1p Uba1p complex | YLR286C_M9_misf_G6 [cytoplasm] => 2 N-acetyl-alpha-D-glucosamine 1-phosphate [cytoplasm] + 7 D-mannose [endoplasmic reticulum] + YLR286C_misfolding [cytoplasm] | several | - | - | -
YLR286C_COPII_ERGL_sec_Sec13p_Sec31p_Sec16p_Sed4p_Sec5p_Sec17p_complex: YLR286C_M8_COPII_common_ERGLA_Sec12p_Sar1p_Sec23p_Sec24p_Erv29p COPII formation | YLR286C_M8_COP_coated [endoplasmic reticulum] => YLR286C_M8_COP_coated [cytoplasm] | several | - | - | -
YLR286C_COPII_ERGL_sec_Ypt1p_Uso1p_bug1p_Bet3p_Bet5p_Trs20p_Trs23p_Trs31p_Trs33p_complex: YLR286C_M8_COPII_common_ERGLA_Ypt1p_Uso1p_bug1p_Bet3p_Bet5p_Trs20p_Trs23p_Trs31p_Trs33p COPII fusion | H2O [cytoplasm] + GTP [cytoplasm] + YLR286C_M8_COP_coated [cytoplasm] => H+ [cytoplasm] + phosphate [cytoplasm] + GDP [cytoplasm] + YLR286C_M8 [Golgi] | several | - | - | -
YLR286C_HDSVI_sec_Arf1p_Pep12p_Swa2p_Chc1p_Clc1p_Apl4p_Apl2p_Apm1p_Aps1p_complex: YLR286C M8 GNG G4 mature HDSVI Arf1p Pep12p Swa2p Chc1p Clc1p Apl4p Apl2p Apm1p Aps1p | H2O [cytoplasm] + GTP [cytoplasm] + YLR286C_M8_GNG_G4_mature [Golgi] => H+ [cytoplasm] + phosphate [cytoplasm] + GDP [cytoplasm] + YLR286C_M8_GNG_G4_mature [cell envelope] | several | - | - | -
YLR286C_HDSVII_sec_Vps1p_Chc1p_Clc1p_complex: YLR286C M8 GNG G4 mature HDSVII Vps1p Chc1p Clc1p | H2O [cytoplasm] + GTP [cytoplasm] + YLR286C_M8_GNG_G4_mature [cell envelope] => H+ [cytoplasm] + phosphate [cytoplasm] + GDP [cytoplasm] + YLR286C_folding [extracellular] | several | - | - | -
r_4331_2_fwd_complex_formation | YLR286C_folding [extracellular] => r_4331_2_fwd_complex [cytoplasm] | several | - | - | -
r_4331_2_rvs_complex_formation | YLR286C_folding [extracellular] => r_4331_2_rvs_complex [cytoplasm] | several | - | - | -
YLR295C_importing_m: Importing YLR295C into m | YLR295C_peptide [cytoplasm] => YLR295C_peptide [mitochondrion] | several | - | - | -
YLR295C_subunit_export_m: export YLR295C subunit from m | YLR295C_subunit [mitochondrion] => YLR295C_subunit [cytoplasm] | several | - | - | -
YLR299W_co_translation_TC_sec_SPC_complex: YLR299W Signal peptidase | H2O [cytoplasm] + YLR299W_translocate_3 [cytoplasm] => YLR299W [endoplasmic reticulum] + YLR299W_sp [endoplasmic reticulum] | several | - | - | -
YLR299W_export_sp_to_c: YLR299W_export sp to cytosol | YLR299W_sp [endoplasmic reticulum] => YLR299W_sp [cytoplasm] | several | - | - | -
YLR299W_ERADL_sec_Sbh1p_Sss1p_Ssh1p_Cdc48p_Ubx2p_Ufd1p_Npl4p_complex: YLR299W_M9_Survaliancecplx formation of misfoled protein_Yos9p_Hrd1p_Hrd3p | 8 Ubiquitin_for_Transfer [cytoplasm] + YLR299W_M9_misf_G5 [endoplasmic reticulum] => 8 Ubiquitin [cytoplasm] + YLR299W_M9_misf_G6 [cytoplasm] | several | - | - | -
YLR299W_ERAD7A_sec_Dsk2p_Rad23p_Png1p_Uba1p_complex: YLR299W M9 ERAD sec Dsk2p Rad23p Png1p Uba1p complex | YLR299W_M9_misf_G6 [cytoplasm] => 12 N-acetyl-alpha-D-glucosamine 1-phosphate [cytoplasm] + 42 D-mannose [endoplasmic reticulum] + YLR299W_misfolding [cytoplasm] | several | - | - | -
YLR299W_COPII_ERGL_sec_Sec13p_Sec31p_Sec16p_Sed4p_Sec5p_Sec17p_complex: YLR299W_M8_COPII_common_ERGLA_Sec12p_Sar1p_Sec23p_Sec24p_Erv29p COPII formation | YLR299W_M8_COP_coated [endoplasmic reticulum] => YLR299W_M8_COP_coated [cytoplasm] | several | - | - | -
YLR299W_COPII_ERGL_sec_Ypt1p_Uso1p_bug1p_Bet3p_Bet5p_Trs20p_Trs23p_Trs31p_Trs33p_complex: YLR299W_M8_COPII_common_ERGLA_Ypt1p_Uso1p_bug1p_Bet3p_Bet5p_Trs20p_Trs23p_Trs31p_Trs33p COPII fusion | H2O [cytoplasm] + GTP [cytoplasm] + YLR299W_M8_COP_coated [cytoplasm] => H+ [cytoplasm] + phosphate [cytoplasm] + GDP [cytoplasm] + YLR299W_M8 [Golgi] | several | - | - | -
YLR299W_ALPtransport_sec_Apl6p_Aps3p_Apm3p_Apl5p_Vam3p_Clc1p_Chc1p_Arf1p_Swa2p_Vps1p_complex: YLR299W_M8_GNG_G4_mature_Direct vacuol transit pathway_Apl6p_Aps3p_Apm3p_Apl5p_Vam3p_Clc1p_Chc1p_Arf1p_Swa2p_Vps1p | 4 H2O [cytoplasm] + 4 GTP [cytoplasm] + YLR299W_M8_GNG_G4_mature [Golgi] => 4 H+ [cytoplasm] + 4 phosphate [cytoplasm] + 4 GDP [cytoplasm] + YLR299W_folding [vacuolar membrane] | several | - | - | -
r_0457_complex_formation | YLR299W_folding [vacuolar membrane] => r_0457_complex [cytoplasm] | several | - | - | -
YLR300W_co_translation_TC_sec_SPC_complex: YLR300W Signal peptidase | H2O [cytoplasm] + YLR300W_translocate_3 [cytoplasm] => YLR300W [endoplasmic reticulum] + YLR300W_sp [endoplasmic reticulum] | several | - | - | -
YLR300W_export_sp_to_c: YLR300W_export sp to cytosol | YLR300W_sp [endoplasmic reticulum] => YLR300W_sp [cytoplasm] | several | - | - | -
YLR300W_ERADL_sec_Sbh1p_Sss1p_Ssh1p_Cdc48p_Ubx2p_Ufd1p_Npl4p_complex: YLR300W_M9_Survaliancecplx formation of misfoled protein_Yos9p_Hrd1p_Hrd3p | 8 Ubiquitin_for_Transfer [cytoplasm] + YLR300W_M9_misf_G5 [endoplasmic reticulum] => 8 Ubiquitin [cytoplasm] + YLR300W_M9_misf_G6 [cytoplasm] | several | - | - | -
YLR300W_ERAD7A_sec_Dsk2p_Rad23p_Png1p_Uba1p_complex: YLR300W M9 ERAD sec Dsk2p Rad23p Png1p Uba1p complex | YLR300W_M9_misf_G6 [cytoplasm] => 4 N-acetyl-alpha-D-glucosamine 1-phosphate [cytoplasm] + 14 D-mannose [endoplasmic reticulum] + YLR300W_misfolding [cytoplasm] | several | - | - | -
YLR300W_COPII_ERGL_sec_Sec13p_Sec31p_Sec16p_Sed4p_Sec5p_Sec17p_complex: YLR300W_M8_COPII_common_ERGLA_Sec12p_Sar1p_Sec23p_Sec24p_Erv29p COPII formation | YLR300W_M8_COP_coated [endoplasmic reticulum] => YLR300W_M8_COP_coated [cytoplasm] | several | - | - | -
YLR300W_COPII_ERGL_sec_Ypt1p_Uso1p_bug1p_Bet3p_Bet5p_Trs20p_Trs23p_Trs31p_Trs33p_complex: YLR300W_M8_COPII_common_ERGLA_Ypt1p_Uso1p_bug1p_Bet3p_Bet5p_Trs20p_Trs23p_Trs31p_Trs33p COPII fusion | H2O [cytoplasm] + GTP [cytoplasm] + YLR300W_M8_COP_coated [cytoplasm] => H+ [cytoplasm] + phosphate [cytoplasm] + GDP [cytoplasm] + YLR300W_M8 [Golgi] | several | - | - | -
YLR300W_HDSVI_sec_Arf1p_Pep12p_Swa2p_Chc1p_Clc1p_Apl4p_Apl2p_Apm1p_Aps1p_complex: YLR300W M8 GNG G4 mature HDSVI Arf1p Pep12p Swa2p Chc1p Clc1p Apl4p Apl2p Apm1p Aps1p | H2O [cytoplasm] + GTP [cytoplasm] + YLR300W_M8_GNG_G4_mature [Golgi] => H+ [cytoplasm] + phosphate [cytoplasm] + GDP [cytoplasm] + YLR300W_M8_GNG_G4_mature [cell envelope] | several | - | - | -
YLR300W_HDSVII_sec_Vps1p_Chc1p_Clc1p_complex: YLR300W M8 GNG G4 mature HDSVII Vps1p Chc1p Clc1p | H2O [cytoplasm] + GTP [cytoplasm] + YLR300W_M8_GNG_G4_mature [cell envelope] => H+ [cytoplasm] + phosphate [cytoplasm] + GDP [cytoplasm] + YLR300W_folding [extracellular] | several | - | - | -
r_0370_3_complex_formation | YLR300W_folding [extracellular] => r_0370_3_complex [cytoplasm] | several | - | - | -
YLR305C_Post_translation_PSTA_sec_BIP_NEFS_complex | 48 H2O [cytoplasm] + 48 ATP [cytoplasm] + YLR305C_translocate_3 [cytoplasm] => 48 H+ [cytoplasm] + 48 phosphate [cytoplasm] + 48 ADP [cytoplasm] + YLR305C [endoplasmic reticulum] | several | - | - | -
YLR305C_ERADL_sec_Sbh1p_Sss1p_Ssh1p_Cdc48p_Ubx2p_Ufd1p_Npl4p_complex: YLR305C_Survaliancecplx formation of misfoled protein_Yos9p_Hrd1p_Hrd3p | 8 Ubiquitin_for_Transfer [cytoplasm] + YLR305C_misf_G5 [endoplasmic reticulum] => 8 Ubiquitin [cytoplasm] + YLR305C_misf_G6 [cytoplasm] | several | - | - | -
YLR305C_COPII_ERGL_sec_Sec13p_Sec31p_Sec16p_Sed4p_Sec5p_Sec17p_complex: YLR305C_COPII_common_ERGLA_Sec12p_Sar1p_Sec23p_Sec24p_Erv29p COPII formation | YLR305C_COP_coated [endoplasmic reticulum] => YLR305C_COP_coated [cytoplasm] | several | - | - | -
YLR305C_COPII_ERGL_sec_Ypt1p_Uso1p_bug1p_Bet3p_Bet5p_Trs20p_Trs23p_Trs31p_Trs33p_complex: YLR305C_COPII_common_ERGLA_Ypt1p_Uso1p_bug1p_Bet3p_Bet5p_Trs20p_Trs23p_Trs31p_Trs33p COPII fusion | H2O [cytoplasm] + GTP [cytoplasm] + YLR305C_COP_coated [cytoplasm] => H+ [cytoplasm] + phosphate [cytoplasm] + GDP [cytoplasm] + YLR305C [Golgi] | several | - | - | -
YLR305C_LDSV_sec_Arf1p_Sec3p_Sec5p_Sec6p_Sec8p_Sec10p_Sec15p_Exo70p_Exo84p_Sec4p_Chc1p_Clc1p_complex: YLR305C mature LDSV Arf1p Sec3p Sec5p Sec6p Sec8p Sec10p Sec15p Exo70p Exo84p Sec4p Chc1p Clc1p | H2O [cytoplasm] + GTP [cytoplasm] + YLR305C_mature [Golgi] => H+ [cytoplasm] + phosphate [cytoplasm] + GDP [cytoplasm] + YLR305C_folding [cell envelope] | several | - | - | -
r_2820_2_complex_formation | YLR305C_folding [cell envelope] => r_2820_2_complex [cytoplasm] | several | - | - | -
r_2821_2_complex_formation | YLR305C_folding [cell envelope] => r_2821_2_complex [cytoplasm] | several | - | - | -
r_2822_2_complex_formation | YLR305C_folding [cell envelope] => r_2822_2_complex [cytoplasm] | several | - | - | -
r_2823_2_complex_formation | YLR305C_folding [cell envelope] => r_2823_2_complex [cytoplasm] | several | - | - | -
r_2824_2_complex_formation | YLR305C_folding [cell envelope] => r_2824_2_complex [cytoplasm] | several | - | - | -
r_2825_2_complex_formation | YLR305C_folding [cell envelope] => r_2825_2_complex [cytoplasm] | several | - | - | -
r_2826_2_complex_formation | YLR305C_folding [cell envelope] => r_2826_2_complex [cytoplasm] | several | - | - | -
r_2827_2_complex_formation | YLR305C_folding [cell envelope] => r_2827_2_complex [cytoplasm] | several | - | - | -
YLR307W_co_translation_TC_sec_SPC_complex: YLR307W Signal peptidase | H2O [cytoplasm] + YLR307W_translocate_3 [cytoplasm] => YLR307W [endoplasmic reticulum] + YLR307W_sp [endoplasmic reticulum] | several | - | - | -
YLR307W_export_sp_to_c: YLR307W_export sp to cytosol | YLR307W_sp [endoplasmic reticulum] => YLR307W_sp [cytoplasm] | several | - | - | -
YLR307W_ERADL_sec_Sbh1p_Sss1p_Ssh1p_Cdc48p_Ubx2p_Ufd1p_Npl4p_complex: YLR307W_M9_Survaliancecplx formation of misfoled protein_Yos9p_Hrd1p_Hrd3p | 8 Ubiquitin_for_Transfer [cytoplasm] + YLR307W_M9_misf_G5 [endoplasmic reticulum] => 8 Ubiquitin [cytoplasm] + YLR307W_M9_misf_G6 [cytoplasm] | several | - | - | -
YLR307W_ERAD7A_sec_Dsk2p_Rad23p_Png1p_Uba1p_complex: YLR307W M9 ERAD sec Dsk2p Rad23p Png1p Uba1p complex | YLR307W_M9_misf_G6 [cytoplasm] => 8 N-acetyl-alpha-D-glucosamine 1-phosphate [cytoplasm] + 28 D-mannose [endoplasmic reticulum] + YLR307W_misfolding [cytoplasm] | several | - | - | -
YLR307W_COPII_ERGL_sec_Sec13p_Sec31p_Sec16p_Sed4p_Sec5p_Sec17p_complex: YLR307W_M8_COPII_common_ERGLA_Sec12p_Sar1p_Sec23p_Sec24p_Erv29p COPII formation | YLR307W_M8_COP_coated [endoplasmic reticulum] => YLR307W_M8_COP_coated [cytoplasm] | several | - | - | -
YLR307W_COPII_ERGL_sec_Ypt1p_Uso1p_bug1p_Bet3p_Bet5p_Trs20p_Trs23p_Trs31p_Trs33p_complex: YLR307W_M8_COPII_common_ERGLA_Ypt1p_Uso1p_bug1p_Bet3p_Bet5p_Trs20p_Trs23p_Trs31p_Trs33p COPII fusion | H2O [cytoplasm] + GTP [cytoplasm] + YLR307W_M8_COP_coated [cytoplasm] => H+ [cytoplasm] + phosphate [cytoplasm] + GDP [cytoplasm] + YLR307W_M8 [Golgi] | several | - | - | -
YLR307W_transportFromGolgiToOthercompartment: YLR307W M8 GNG G4 mature transportFromGolgiToOthercompartment | YLR307W_M8_GNG_G4_mature [Golgi] => YLR307W_folding [cytoplasm] | several | - | - | -
YLR308W_co_translation_TC_sec_SPC_complex: YLR308W Signal peptidase | H2O [cytoplasm] + YLR308W_translocate_3 [cytoplasm] => YLR308W [endoplasmic reticulum] + YLR308W_sp [endoplasmic reticulum] | several | - | - | -
YLR308W_export_sp_to_c: YLR308W_export sp to cytosol | YLR308W_sp [endoplasmic reticulum] => YLR308W_sp [cytoplasm] | several | - | - | -
YLR308W_ERADL_sec_Sbh1p_Sss1p_Ssh1p_Cdc48p_Ubx2p_Ufd1p_Npl4p_complex: YLR308W_M9_Survaliancecplx formation of misfoled protein_Yos9p_Hrd1p_Hrd3p | 8 Ubiquitin_for_Transfer [cytoplasm] + YLR308W_M9_misf_G5 [endoplasmic reticulum] => 8 Ubiquitin [cytoplasm] + YLR308W_M9_misf_G6 [cytoplasm] | several | - | - | -
YLR308W_ERAD7A_sec_Dsk2p_Rad23p_Png1p_Uba1p_complex: YLR308W M9 ERAD sec Dsk2p Rad23p Png1p Uba1p complex | YLR308W_M9_misf_G6 [cytoplasm] => 10 N-acetyl-alpha-D-glucosamine 1-phosphate [cytoplasm] + 35 D-mannose [endoplasmic reticulum] + YLR308W_misfolding [cytoplasm] | several | - | - | -
YLR308W_COPII_ERGL_sec_Sec13p_Sec31p_Sec16p_Sed4p_Sec5p_Sec17p_complex: YLR308W_M8_COPII_common_ERGLA_Sec12p_Sar1p_Sec23p_Sec24p_Erv29p COPII formation | YLR308W_M8_COP_coated [endoplasmic reticulum] => YLR308W_M8_COP_coated [cytoplasm] | several | - | - | -
YLR308W_COPII_ERGL_sec_Ypt1p_Uso1p_bug1p_Bet3p_Bet5p_Trs20p_Trs23p_Trs31p_Trs33p_complex: YLR308W_M8_COPII_common_ERGLA_Ypt1p_Uso1p_bug1p_Bet3p_Bet5p_Trs20p_Trs23p_Trs31p_Trs33p COPII fusion | H2O [cytoplasm] + GTP [cytoplasm] + YLR308W_M8_COP_coated [cytoplasm] => H+ [cytoplasm] + phosphate [cytoplasm] + GDP [cytoplasm] + YLR308W_M8 [Golgi] | several | - | - | -
YLR308W_transportFromGolgiToOthercompartment: YLR308W M8 GNG G4 mature transportFromGolgiToOthercompartment | YLR308W_M8_GNG_G4_mature [Golgi] => YLR308W_folding [cytoplasm] | several | - | - | -
YLR328W_importing_n: Importing YLR328W into n | YLR328W_peptide [cytoplasm] => YLR328W_peptide [nucleus] | several | - | - | -
YLR328W_subunit_export_n: export YLR328W subunit from n | YLR328W_subunit [nucleus] => YLR328W_subunit [cytoplasm] | several | - | - | -
YLR342W_importing_m: Importing YLR342W into m | YLR342W_peptide [cytoplasm] => YLR342W_peptide [mitochondrion] | several | - | - | -
YLR342W_subunit_export_m: export YLR342W subunit from m | YLR342W_subunit [mitochondrion] => YLR342W_subunit [cytoplasm] | several | - | - | -
YLR348C_importing_m: Importing YLR348C into m | YLR348C_peptide [cytoplasm] => YLR348C_peptide [mitochondrion] | several | - | - | -
YLR348C_subunit_export_m: export YLR348C subunit from m | YLR348C_subunit [mitochondrion] => YLR348C_subunit [cytoplasm] | several | - | - | -
YLR354C_importing_n: Importing YLR354C into n | YLR354C_peptide [cytoplasm] => YLR354C_peptide [nucleus] | several | - | - | -
YLR354C_subunit_export_n: export YLR354C subunit from n | YLR354C_subunit [nucleus] => YLR354C_subunit [cytoplasm] | several | - | - | -
YLR355C_importing_m: Importing YLR355C into m | YLR355C_peptide [cytoplasm] => YLR355C_peptide [mitochondrion] | several | - | - | -
YLR355C_subunit_export_m: export YLR355C subunit from m | YLR355C_subunit [mitochondrion] => YLR355C_subunit [cytoplasm] | several | - | - | -
YLR372W_Post_translation_PSTA_sec_BIP_NEFS_complex | 9 H2O [cytoplasm] + 9 ATP [cytoplasm] + YLR372W_translocate_3 [cytoplasm] => 9 H+ [cytoplasm] + 9 phosphate [cytoplasm] + 9 ADP [cytoplasm] + YLR372W [endoplasmic reticulum] | several | - | - | -
YLR372W_ERADM_sec_Sbh1p_Sss1p_Ssh1p_Cdc48p_Ubx2p_Ufd1p_Npl4p_complex | 8 Ubiquitin_for_Transfer [cytoplasm] + YLR372W_misf_G5 [endoplasmic reticulum] => 8 Ubiquitin [cytoplasm] + YLR372W_misf_G6 [cytoplasm] | several | - | - | -
YLR372W_COPII_ERGL_sec_Sec13p_Sec31p_Sec16p_Sed4p_Sec5p_Sec17p_complex: YLR372W_COPII_common_ERGLA_Sec12p_Sar1p_Sec23p_Sec24p_Erv29p COPII formation | YLR372W_COP_coated [endoplasmic reticulum] => YLR372W_COP_coated [cytoplasm] | several | - | - | -
YLR372W_COPII_ERGL_sec_Ypt1p_Uso1p_bug1p_Bet3p_Bet5p_Trs20p_Trs23p_Trs31p_Trs33p_complex: YLR372W_COPII_common_ERGLA_Ypt1p_Uso1p_bug1p_Bet3p_Bet5p_Trs20p_Trs23p_Trs31p_Trs33p COPII fusion | H2O [cytoplasm] + GTP [cytoplasm] + YLR372W_COP_coated [cytoplasm] => H+ [cytoplasm] + phosphate [cytoplasm] + GDP [cytoplasm] + YLR372W [Golgi] | several | - | - | -
YLR372W_GLER_COPI_formation_sec_Arf1p_Gea1p_Gea2p_Rer1p_Erd2p_Cop1p_Sec26p_Sec27p_Sec21p_Ret2p_Sec28p_Ret3p_complex: YLR372W mature GLER COPI formation Arf1p Gea1p Gea2p Rer1p Erd2p Cop1p Sec26p Sec27p Sec21p Ret2p Sec28p Ret3p | 2 H2O [cytoplasm] + 2 GTP [cytoplasm] + YLR372W_mature [Golgi] => 2 H+ [cytoplasm] + 2 phosphate [cytoplasm] + 2 GDP [cytoplasm] + YLR372W_mature_COPI_G1 [cytoplasm] | several | - | - | -
YLR372W_GLER_COPI_uncoating_and_fission_sec_Rer1p_Ret2p_Cop1p_Sec27p_Sec21p_Bet1p_complex: YLR372W mature GLER COPI uncoating and fission Rer1p Ret2p Cop1p Sec27p Sec21p Bet1p | YLR372W_mature_COPI_G1 [cytoplasm] => YLR372W_mature [endoplasmic reticulum] | several | - | - | -
YLR382C_importing_m: Importing YLR382C into m | YLR382C_peptide [cytoplasm] => YLR382C_peptide [mitochondrion] | several | - | - | -
YLR382C_subunit_export_m: export YLR382C subunit from m | YLR382C_subunit [mitochondrion] => YLR382C_subunit [cytoplasm] | several | - | - | -
YLR386W_Post_translation_PSTA_sec_BIP_NEFS_complex | 22 H2O [cytoplasm] + 22 ATP [cytoplasm] + YLR386W_translocate_3 [cytoplasm] => 22 H+ [cytoplasm] + 22 phosphate [cytoplasm] + 22 ADP [cytoplasm] + YLR386W [endoplasmic reticulum] | several | - | - | -
YLR386W_ERADL_sec_Sbh1p_Sss1p_Ssh1p_Cdc48p_Ubx2p_Ufd1p_Npl4p_complex: YLR386W_Survaliancecplx formation of misfoled protein_Yos9p_Hrd1p_Hrd3p | 8 Ubiquitin_for_Transfer [cytoplasm] + YLR386W_misf_G5 [endoplasmic reticulum] => 8 Ubiquitin [cytoplasm] + YLR386W_misf_G6 [cytoplasm] | several | - | - | -
YLR386W_COPII_ERGL_sec_Sec13p_Sec31p_Sec16p_Sed4p_Sec5p_Sec17p_complex: YLR386W_COPII_common_ERGLA_Sec12p_Sar1p_Sec23p_Sec24p_Erv29p COPII formation | YLR386W_COP_coated [endoplasmic reticulum] => YLR386W_COP_coated [cytoplasm] | several | - | - | -
YLR386W_COPII_ERGL_sec_Ypt1p_Uso1p_bug1p_Bet3p_Bet5p_Trs20p_Trs23p_Trs31p_Trs33p_complex: YLR386W_COPII_common_ERGLA_Ypt1p_Uso1p_bug1p_Bet3p_Bet5p_Trs20p_Trs23p_Trs31p_Trs33p COPII fusion | H2O [cytoplasm] + GTP [cytoplasm] + YLR386W_COP_coated [cytoplasm] => H+ [cytoplasm] + phosphate [cytoplasm] + GDP [cytoplasm] + YLR386W [Golgi] | several | - | - | -
YLR386W_ALPtransport_sec_Apl6p_Aps3p_Apm3p_Apl5p_Vam3p_Clc1p_Chc1p_Arf1p_Swa2p_Vps1p_complex: YLR386W_mature_Direct vacuol transit pathway_Apl6p_Aps3p_Apm3p_Apl5p_Vam3p_Clc1p_Chc1p_Arf1p_Swa2p_Vps1p | 4 H2O [cytoplasm] + 4 GTP [cytoplasm] + YLR386W_mature [Golgi] => 4 H+ [cytoplasm] + 4 phosphate [cytoplasm] + 4 GDP [cytoplasm] + YLR386W_folding [vacuolar membrane] | several | - | - | -
r_3216_complex_formation | YLR386W_folding [vacuolar membrane] + YNL325C_folding [vacuolar membrane] => r_3216_complex [cytoplasm] | several | - | - | -
r_3217_complex_formation | YLR386W_folding [vacuolar membrane] + YNL325C_folding [vacuolar membrane] => r_3217_complex [cytoplasm] | several | - | - | -
r_3218_complex_formation | YLR386W_folding [vacuolar membrane] + YNL325C_folding [vacuolar membrane] => r_3218_complex [cytoplasm] | several | - | - | -
r_3219_complex_formation | YLR386W_folding [vacuolar membrane] + YNL325C_folding [vacuolar membrane] => r_3219_complex [cytoplasm] | several | - | - | -
r_3220_complex_formation | YLR386W_folding [vacuolar membrane] + YNL325C_folding [vacuolar membrane] => r_3220_complex [cytoplasm] | several | - | - | -
r_3221_complex_formation | YLR386W_folding [vacuolar membrane] + YNL325C_folding [vacuolar membrane] => r_3221_complex [cytoplasm] | several | - | - | -
r_3222_complex_formation | YLR386W_folding [vacuolar membrane] + YNL325C_folding [vacuolar membrane] => r_3222_complex [cytoplasm] | several | - | - | -
r_3223_complex_formation | YLR386W_folding [vacuolar membrane] + YNL325C_folding [vacuolar membrane] => r_3223_complex [cytoplasm] | several | - | - | -
YLR393W_importing_m: Importing YLR393W into m | YLR393W_peptide [cytoplasm] => YLR393W_peptide [mitochondrion] | several | - | - | -
YLR393W_subunit_export_m: export YLR393W subunit from m | YLR393W_subunit [mitochondrion] => YLR393W_subunit [cytoplasm] | several | - | - | -
YLR395C_importing_m: Importing YLR395C into m | YLR395C_peptide [cytoplasm] => YLR395C_peptide [mitochondrion] | several | - | - | -
YLR395C_subunit_export_m: export YLR395C subunit from m | YLR395C_subunit [mitochondrion] => YLR395C_subunit [cytoplasm] | several | - | - | -
YLR420W_importing_n: Importing YLR420W into n | YLR420W_peptide [cytoplasm] => YLR420W_peptide [nucleus] | several | - | - | -
YLR420W_subunit_export_n: export YLR420W subunit from n | YLR420W_subunit [nucleus] => YLR420W_subunit [cytoplasm] | several | - | - | -
YLR447C_Post_translation_PSTA_sec_BIP_NEFS_complex | 9 H2O [cytoplasm] + 9 ATP [cytoplasm] + YLR447C_translocate_3 [cytoplasm] => 9 H+ [cytoplasm] + 9 phosphate [cytoplasm] + 9 ADP [cytoplasm] + YLR447C [endoplasmic reticulum] | several | - | - | -
YLR447C_ERADL_sec_Sbh1p_Sss1p_Ssh1p_Cdc48p_Ubx2p_Ufd1p_Npl4p_complex: YLR447C_Survaliancecplx formation of misfoled protein_Yos9p_Hrd1p_Hrd3p | 8 Ubiquitin_for_Transfer [cytoplasm] + YLR447C_misf_G5 [endoplasmic reticulum] => 8 Ubiquitin [cytoplasm] + YLR447C_misf_G6 [cytoplasm] | several | - | - | -
YLR447C_COPII_ERGL_sec_Sec13p_Sec31p_Sec16p_Sed4p_Sec5p_Sec17p_complex: YLR447C_COPII_common_ERGLA_Sec12p_Sar1p_Sec23p_Sec24p_Erv29p COPII formation | YLR447C_COP_coated [endoplasmic reticulum] => YLR447C_COP_coated [cytoplasm] | several | - | - | -
YLR447C_COPII_ERGL_sec_Ypt1p_Uso1p_bug1p_Bet3p_Bet5p_Trs20p_Trs23p_Trs31p_Trs33p_complex: YLR447C_COPII_common_ERGLA_Ypt1p_Uso1p_bug1p_Bet3p_Bet5p_Trs20p_Trs23p_Trs31p_Trs33p COPII fusion | H2O [cytoplasm] + GTP [cytoplasm] + YLR447C_COP_coated [cytoplasm] => H+ [cytoplasm] + phosphate [cytoplasm] + GDP [cytoplasm] + YLR447C [Golgi] | several | - | - | -
YLR447C_ALPtransport_sec_Apl6p_Aps3p_Apm3p_Apl5p_Vam3p_Clc1p_Chc1p_Arf1p_Swa2p_Vps1p_complex: YLR447C_mature_Direct vacuol transit pathway_Apl6p_Aps3p_Apm3p_Apl5p_Vam3p_Clc1p_Chc1p_Arf1p_Swa2p_Vps1p | 4 H2O [cytoplasm] + 4 GTP [cytoplasm] + YLR447C_mature [Golgi] => 4 H+ [cytoplasm] + 4 phosphate [cytoplasm] + 4 GDP [cytoplasm] + YLR447C_folding [vacuolar membrane] | several | - | - | -
YLR450W_co_translation_TC_sec_SPC_complex: YLR450W Signal peptidase | H2O [cytoplasm] + YLR450W_translocate_3 [cytoplasm] => YLR450W [endoplasmic reticulum] + YLR450W_sp [endoplasmic reticulum] | several | - | - | -
YLR450W_export_sp_to_c: YLR450W_export sp to cytosol | YLR450W_sp [endoplasmic reticulum] => YLR450W_sp [cytoplasm] | several | - | - | -
YLR450W_ERADM_sec_Sbh1p_Sss1p_Ssh1p_Cdc48p_Ubx2p_Ufd1p_Npl4p_complex: YLR450W M9 ERADM sec Sbh1p Sss1p Ssh1p Cdc48p Ubx2p Ufd1p Npl4p complex | 8 Ubiquitin_for_Transfer [cytoplasm] + YLR450W_M9_misf_G5 [endoplasmic reticulum] => 8 Ubiquitin [cytoplasm] + YLR450W_M9_misf_G6 [cytoplasm] | several | - | - | -
YLR450W_ERAD7A_sec_Dsk2p_Rad23p_Png1p_Uba1p_complex: YLR450W M9 ERAD sec Dsk2p Rad23p Png1p Uba1p complex | YLR450W_M9_misf_G6 [cytoplasm] => 4 N-acetyl-alpha-D-glucosamine 1-phosphate [cytoplasm] + 14 D-mannose [endoplasmic reticulum] + YLR450W_misfolding [cytoplasm] | several | - | - | -
YLR450W_COPII_ERGL_sec_Sec13p_Sec31p_Sec16p_Sed4p_Sec5p_Sec17p_complex: YLR450W_M8_COPII_common_ERGLA_Sec12p_Sar1p_Sec23p_Sec24p_Erv29p COPII formation | YLR450W_M8_COP_coated [endoplasmic reticulum] => YLR450W_M8_COP_coated [cytoplasm] | several | - | - | -
YLR450W_COPII_ERGL_sec_Ypt1p_Uso1p_bug1p_Bet3p_Bet5p_Trs20p_Trs23p_Trs31p_Trs33p_complex: YLR450W_M8_COPII_common_ERGLA_Ypt1p_Uso1p_bug1p_Bet3p_Bet5p_Trs20p_Trs23p_Trs31p_Trs33p COPII fusion | H2O [cytoplasm] + GTP [cytoplasm] + YLR450W_M8_COP_coated [cytoplasm] => H+ [cytoplasm] + phosphate [cytoplasm] + GDP [cytoplasm] + YLR450W_M8 [Golgi] | several | - | - | -
YLR450W_GLER_COPI_formation_sec_Arf1p_Gea1p_Gea2p_Rer1p_Erd2p_Cop1p_Sec26p_Sec27p_Sec21p_Ret2p_Sec28p_Ret3p_complex: YLR450W M8 GNG G4 mature GLER COPI formation Arf1p Gea1p Gea2p Rer1p Erd2p Cop1p Sec26p Sec27p Sec21p Ret2p Sec28p Ret3p | 2 H2O [cytoplasm] + 2 GTP [cytoplasm] + YLR450W_M8_GNG_G4_mature [Golgi] => 2 H+ [cytoplasm] + 2 phosphate [cytoplasm] + 2 GDP [cytoplasm] + YLR450W_M8_GNG_G4_mature_COPI_G1 [cytoplasm] | several | - | - | -
YLR450W_GLER_COPI_uncoating_and_fission_sec_Rer1p_Ret2p_Cop1p_Sec27p_Sec21p_Bet1p_complex: YLR450W M8 GNG G4 mature GLER COPI uncoating and fission Rer1p Ret2p Cop1p Sec27p Sec21p Bet1p | YLR450W_M8_GNG_G4_mature_COPI_G1 [cytoplasm] => YLR450W_mature [endoplasmic reticulum] | several | - | - | -
YLR450W_GLER3_Final_demand: YLR450W_M8_GNG_G4_mature_GLER3_final demand | YLR450W_mature [endoplasmic reticulum] => YLR450W_folding [endoplasmic reticulum membrane] | several | - | - | -
r_0558_1_complex_formation | YLR450W_folding [endoplasmic reticulum membrane] => r_0558_1_complex [cytoplasm] | several | - | - | -
YML004C_importing_n: Importing YML004C into n | YML004C_peptide [cytoplasm] => YML004C_peptide [nucleus] | several | - | - | -
YML004C_subunit_export_n: export YML004C subunit from n | YML004C_subunit [nucleus] => YML004C_subunit [cytoplasm] | several | - | - | -
YML008C_importing_m: Importing YML008C into m | YML008C_peptide [cytoplasm] => YML008C_peptide [mitochondrion] | several | - | - | -
YML008C_subunit_export_m: export YML008C subunit from m | YML008C_subunit [mitochondrion] => YML008C_subunit [cytoplasm] | several | - | - | -
YML042W_importing_m: Importing YML042W into m | YML042W_peptide [cytoplasm] => YML042W_peptide [mitochondrion] | several | - | - | -
YML042W_subunit_export_m: export YML042W subunit from m | YML042W_subunit [mitochondrion] => YML042W_subunit [cytoplasm] | several | - | - | -
YML054C_importing_m: Importing YML054C into m | YML054C_peptide [cytoplasm] => YML054C_peptide [mitochondrion] | several | - | - | -
YML054C_subunit_export_m: export YML054C subunit from m | YML054C_subunit [mitochondrion] => YML054C_subunit [cytoplasm] | several | - | - | -
YML059C_Post_translation_PSTA_sec_BIP_NEFS_complex | 42 H2O [cytoplasm] + 42 ATP [cytoplasm] + YML059C_translocate_3 [cytoplasm] => 42 H+ [cytoplasm] + 42 phosphate [cytoplasm] + 42 ADP [cytoplasm] + YML059C [endoplasmic reticulum] | several | - | - | -
YML059C_ERADM_sec_Sbh1p_Sss1p_Ssh1p_Cdc48p_Ubx2p_Ufd1p_Npl4p_complex | 8 Ubiquitin_for_Transfer [cytoplasm] + YML059C_misf_G5 [endoplasmic reticulum] => 8 Ubiquitin [cytoplasm] + YML059C_misf_G6 [cytoplasm] | several | - | - | -
YML059C_COPII_ERGL_sec_Sec13p_Sec31p_Sec16p_Sed4p_Sec5p_Sec17p_complex: YML059C_COPII_common_ERGLA_Sec12p_Sar1p_Sec23p_Sec24p_Erv29p COPII formation | YML059C_COP_coated [endoplasmic reticulum] => YML059C_COP_coated [cytoplasm] | several | - | - | -
YML059C_COPII_ERGL_sec_Ypt1p_Uso1p_bug1p_Bet3p_Bet5p_Trs20p_Trs23p_Trs31p_Trs33p_complex: YML059C_COPII_common_ERGLA_Ypt1p_Uso1p_bug1p_Bet3p_Bet5p_Trs20p_Trs23p_Trs31p_Trs33p COPII fusion | H2O [cytoplasm] + GTP [cytoplasm] + YML059C_COP_coated [cytoplasm] => H+ [cytoplasm] + phosphate [cytoplasm] + GDP [cytoplasm] + YML059C [Golgi] | several | - | - | -
YML059C_GLER_COPI_formation_sec_Arf1p_Gea1p_Gea2p_Rer1p_Erd2p_Cop1p_Sec26p_Sec27p_Sec21p_Ret2p_Sec28p_Ret3p_complex: YML059C mature GLER COPI formation Arf1p Gea1p Gea2p Rer1p Erd2p Cop1p Sec26p Sec27p Sec21p Ret2p Sec28p Ret3p | 2 H2O [cytoplasm] + 2 GTP [cytoplasm] + YML059C_mature [Golgi] => 2 H+ [cytoplasm] + 2 phosphate [cytoplasm] + 2 GDP [cytoplasm] + YML059C_mature_COPI_G1 [cytoplasm] | several | - | - | -
YML059C_GLER_COPI_uncoating_and_fission_sec_Rer1p_Ret2p_Cop1p_Sec27p_Sec21p_Bet1p_complex: YML059C mature GLER COPI uncoating and fission Rer1p Ret2p Cop1p Sec27p Sec21p Bet1p | YML059C_mature_COPI_G1 [cytoplasm] => YML059C_mature [endoplasmic reticulum] | several | - | - | -
YML059C_GLER3_Final_demand: YML059C_mature_GLER3_final demand | YML059C_mature [endoplasmic reticulum] => YML059C_folding [endoplasmic reticulum membrane] | several | - | - | -
r_3022_complex_formation | YML059C_folding [endoplasmic reticulum membrane] => r_3022_complex [cytoplasm] | several | - | - | -
r_3023_complex_formation | YML059C_folding [endoplasmic reticulum membrane] => r_3023_complex [cytoplasm] | several | - | - | -
r_3024_complex_formation | YML059C_folding [endoplasmic reticulum membrane] => r_3024_complex [cytoplasm] | several | - | - | -
r_3025_complex_formation | YML059C_folding [endoplasmic reticulum membrane] => r_3025_complex [cytoplasm] | several | - | - | -
r_3026_complex_formation | YML059C_folding [endoplasmic reticulum membrane] => r_3026_complex [cytoplasm] | several | - | - | -
r_3027_complex_formation | YML059C_folding [endoplasmic reticulum membrane] => r_3027_complex [cytoplasm] | several | - | - | -
r_3028_complex_formation | YML059C_folding [endoplasmic reticulum membrane] => r_3028_complex [cytoplasm] | several | - | - | -
r_3029_complex_formation | YML059C_folding [endoplasmic reticulum membrane] => r_3029_complex [cytoplasm] | several | - | - | -
r_3030_complex_formation | YML059C_folding [endoplasmic reticulum membrane] => r_3030_complex [cytoplasm] | several | - | - | -
r_3031_complex_formation | YML059C_folding [endoplasmic reticulum membrane] => r_3031_complex [cytoplasm] | several | - | - | -
r_3032_complex_formation | YML059C_folding [endoplasmic reticulum membrane] => r_3032_complex [cytoplasm] | several | - | - | -
r_3033_complex_formation | YML059C_folding [endoplasmic reticulum membrane] => r_3033_complex [cytoplasm] | several | - | - | -
YML075C_co_translation_TC_sec_SPC_complex: YML075C Signal peptidase | H2O [cytoplasm] + YML075C_translocate_3 [cytoplasm] => YML075C [endoplasmic reticulum] + YML075C_sp [endoplasmic reticulum] | several | - | - | -
YML075C_export_sp_to_c: YML075C_export sp to cytosol | YML075C_sp [endoplasmic reticulum] => YML075C_sp [cytoplasm] | several | - | - | -
YML075C_ERADM_sec_Sbh1p_Sss1p_Ssh1p_Cdc48p_Ubx2p_Ufd1p_Npl4p_complex: YML075C M9 ERADM sec Sbh1p Sss1p Ssh1p Cdc48p Ubx2p Ufd1p Npl4p complex | 8 Ubiquitin_for_Transfer [cytoplasm] + YML075C_M9_misf_G5 [endoplasmic reticulum] => 8 Ubiquitin [cytoplasm] + YML075C_M9_misf_G6 [cytoplasm] | several | - | - | -
YML075C_ERAD7A_sec_Dsk2p_Rad23p_Png1p_Uba1p_complex: YML075C M9 ERAD sec Dsk2p Rad23p Png1p Uba1p complex | YML075C_M9_misf_G6 [cytoplasm] => 12 N-acetyl-alpha-D-glucosamine 1-phosphate [cytoplasm] + 42 D-mannose [endoplasmic reticulum] + YML075C_misfolding [cytoplasm] | several | - | - | -
YML075C_COPII_ERGL_sec_Sec13p_Sec31p_Sec16p_Sed4p_Sec5p_Sec17p_complex: YML075C_M8_COPII_common_ERGLA_Sec12p_Sar1p_Sec23p_Sec24p_Erv29p COPII formation | YML075C_M8_COP_coated [endoplasmic reticulum] => YML075C_M8_COP_coated [cytoplasm] | several | - | - | -
YML075C_COPII_ERGL_sec_Ypt1p_Uso1p_bug1p_Bet3p_Bet5p_Trs20p_Trs23p_Trs31p_Trs33p_complex: YML075C_M8_COPII_common_ERGLA_Ypt1p_Uso1p_bug1p_Bet3p_Bet5p_Trs20p_Trs23p_Trs31p_Trs33p COPII fusion | H2O [cytoplasm] + GTP [cytoplasm] + YML075C_M8_COP_coated [cytoplasm] => H+ [cytoplasm] + phosphate [cytoplasm] + GDP [cytoplasm] + YML075C_M8 [Golgi] | several | - | - | -